Histidine Metabolism in an organism or community that the file does not name
Subsystem of 136 (SBRG/bigg_models), a genome-scale metabolic model of an organism or community that the file does not name. It holds 11 reactions and 10 genes.

1. Phosphoribosylpyrophosphate synthetase, EC 2.7.6.1
   ATP + alpha-D-Ribose 5-phosphate <-> AMP + 5-Phospho-alpha-D-ribose 1-diphosphate + H+  (cytosol)
   Genes: ECIAI39_1543

2. ATP phosphoribosyltransferase, EC 2.4.2.17
   5-Phospho-alpha-D-ribose 1-diphosphate + ATP -> Diphosphate + 1-(5-Phosphoribosyl)-ATP  (cytosol)
   Genes: ECIAI39_0999

3. Phosphoribosyl-ATP pyrophosphatase, EC 3.6.1.31
   1-(5-Phosphoribosyl)-ATP + H2O -> 1-(5-Phosphoribosyl)-AMP + Diphosphate + H+  (cytosol)
   Genes: ECIAI39_0992

4. Phosphoribosyl-AMP cyclohydrolase, EC 3.5.4.19
   H2O + 1-(5-Phosphoribosyl)-AMP -> 1-(5-Phosphoribosyl)-5-[(5-phosphoribosylamino)methylideneamino]imidazole-4-carboxamide  (cytosol)
   Genes: ECIAI39_0992

5. 1-(5-phosphoribosyl)-5-[(5-phosphoribosylamino)methylideneamino)imidazole-4-carboxamide isomerase, EC 5.3.1.16
   1-(5-Phosphoribosyl)-5-[(5-phosphoribosylamino)methylideneamino]imidazole-4-carboxamide <-> 5-[(5-phospho-1-deoxyribulos-1-ylamino)methylideneamino]-1-(5-phosphoribosyl)imidazole-4-carboxamide  (cytosol)
   Genes: ECIAI39_0994

6. Imidazole-glycerol-3-phosphate synthase, EC 2.4.2.-, 4.1.3.-, 4.3.2.
   L-Glutamine + 5-[(5-phospho-1-deoxyribulos-1-ylamino)methylideneamino]-1-(5-phosphoribosyl)imidazole-4-carboxamide -> 5-Amino-1-(5-Phospho-D-ribosyl)imidazole-4-carboxamide + H+ + L-Glutamate + D-erythro-1-(Imidazol-4-yl)glycerol 3-phosphate  (cytosol)
   Genes: ECIAI39_0995 and ECIAI39_0993

7. Imidazoleglycerol-phosphate dehydratase, EC 4.2.1.19
   D-erythro-1-(Imidazol-4-yl)glycerol 3-phosphate -> 3-(Imidazol-4-yl)-2-oxopropyl phosphate + H2O  (cytosol)
   Genes: ECIAI39_0996

8. Histidinol-phosphate transaminase, EC 2.6.1.9
   L-Glutamate + 3-(Imidazol-4-yl)-2-oxopropyl phosphate -> L-Histidinol phosphate + 2-Oxoglutarate  (cytosol)
   Genes: ECIAI39_0997

9. Histidinol-phosphatase, EC 3.1.3.15
   L-Histidinol phosphate + H2O -> L-Histidinol + Phosphate  (cytosol)
   Genes: ECIAI39_0996

10. Histidinol dehydrogenase, EC 1.1.1.23
   H2O + 2 NAD+ + L-Histidinol -> L-Histidine + 2 NADH + 3 H+  (cytosol)
   Genes: ECIAI39_0998

11. Urocanase, EC 4.2.1.49
   H2O + Urocanate -> 4-Imidazolone-5-propanoate  (cytosol)
   Genes: ECIAI39_0688